Cardiolipin Biosynthesis CL(22:5(7Z,10Z,13Z,16Z,19Z)/20:2(11Z,14Z)/22:5(4Z,7Z,10Z,13Z,16Z)/18:4(6Z,9Z,12Z,15Z)) (SMP0330848)

Organism: Mus musculus
Category: Metabolite Pathway / Metabolic

Summary
Cardiolipin (CL) is an important component of the inner mitochondrial membrane where it constitutes about 20% of the total lipid composition. It is essential for the optimal function of numerous enzymes that are involved in mitochondrial energy metabolism (Wikipedia). Cardiolipin biosynthesis occurs mainly in the mitochondria, but there also exists an alternative synthesis route for CDP-diacylglycerol that takes place in the endoplasmic reticulum. This second route may supplement this pathway. All membrane-localized enzymes are coloured dark green in the image. First, dihydroxyacetone phosphate (or glycerone phosphate) from glycolysis is used by the cytosolic enzyme glycerol-3-phosphate dehydrogenase [NAD(+)] to synthesize sn-glycerol 3-phosphate. Second, the mitochondrial outer membrane enzyme glycerol-3-phosphate acyltransferase esterifies an acyl-group to the sn-1 position of sn-glycerol 3-phosphate to form 1-acyl-sn-glycerol 3-phosphate (lysophosphatidic acid or LPA). Third, the enzyme 1-acyl-sn-glycerol-3-phosphate acyltransferase converts LPA into phosphatidic acid (PA or 1,2-diacyl-sn-glycerol 3-phosphate) by esterifying an acyl-group to the sn-2 position of the glycerol backbone. PA is then transferred to the inner mitochondrial membrane to continue cardiolipin synthesis. Fourth, magnesium-dependent phosphatidate cytidylyltransferase catalyzes the conversion of PA into CDP-diacylglycerol. Fifth, CDP-diacylglycerol--glycerol-3-phosphate 3-phosphatidyltransferase synthesizes phosphatidylglycerophosphate (PGP). Sixth, phosphatidylglycerophosphatase and protein-tyrosine phosphatase dephosphorylates PGP to form phosphatidylglycerol (PG). Last, cardiolipin synthase catalyzes the synthesis of cardiolipin by transferring a phosphatidyl group from a second CDP-diacylglycerol to PG. It requires a divalent metal cation cofactor.

References
PMID 3027100, PMID 3755721, PMID 3015943, PMID 1721057, PMID 16682971, PMID 16141072